# De Novo Triacylglycerol Biosynthesis TG(18:3(6Z,9Z,12Z)/24:1(15Z)/22:5(7Z,10Z,13Z,16Z,19Z)) (SMP0156953, PW158622)

Organism: Bos taurus
Category: Metabolite Pathway / Metabolic
Propagated by homology from SMP0024587

## Summary
A triglyceride (TG, triacylglycerol, TAG, or triacylglyceride) is an ester derived from glycerol and three fatty acids. Triglycerides are the main constituents of body fat in humans and other animals, as well as vegetable fat. They are also present in the blood to enable the bidirectional transference of adipose fat and blood glucose from the liver, and are a major component of human skin oils. (Wikipedia) De novo biosynthesis of triglycerides is also known as the phosphatidic acid pathway, and it is mainly associated with the liver and adipose tissue. All membrane-localized enzymes are coloured dark green in the image. First, dihydroxyacetone phosphate (or glycerone phosphate) from glycolysis is used by the cytosolic enzyme glycerol-3-phosphate dehydrogenase [NAD(+)] to synthesize sn-glycerol 3-phosphate. Second, the mitochondrial outer membrane enzyme glycerol-3-phosphate acyltransferase esterifies an acyl-group to the sn-1 position of sn-glycerol 3-phosphate to form 1-acyl-sn-glycerol 3-phosphate (lysophosphatidic acid or LPA). The next three steps are localized to the endoplasmic reticulum membrane. The enzyme 1-acyl-sn-glycerol-3-phosphate acyltransferase converts LPA into phosphatidic acid (1,2-diacyl-sn-glycerol 3-phosphate) by esterifying an acyl-group to the sn-2 position of the glycerol backbone. Next, magnesium-dependent phosphatidate phosphatase catalyzes the conversion of phosphatidic acid into diacylglycerol. Last, the enzyme diacylglycerol O-acyltransferase synthesizes triacylglycerol from diacylglycerol and a fatty acyl-CoA.

## Reactions among these elements
1. Dihydroxyacetone phosphate + NADH => Glycerol 3-phosphate + NAD; enzyme: Glycerol-3-phosphate dehydrogenase [NAD(+)], cytoplasmic (GPD1)
2. γ-Linolenoyl-CoA + Glycerol 3-phosphate => Coenzyme A + LysoPA(18:3(6Z,9Z,12Z)/0:0); enzyme: Glycerol-3-phosphate acyltransferase (GNPAT)
3. LysoPA(18:3(6Z,9Z,12Z)/0:0) + Nervonoyl-CoA => Coenzyme A + PA(18:3(6Z,9Z,12Z)/24:1(15Z)); enzyme: 1-Acyl-sn-glycerol-3-phosphate acyltransferase (AGPAT1)
4. PA(18:3(6Z,9Z,12Z)/24:1(15Z)) + Water => DG(18:3(6Z,9Z,12Z)/24:1(15Z)/0:0) + Phosphate; enzyme: Phosphatidate phosphatase
5. DG(18:3(6Z,9Z,12Z)/24:1(15Z)/0:0) + Clupanodonoyl-CoA => TG(18:3(6Z,9Z,12Z)/24:1(15Z)/22:5(7Z,10Z,13Z,16Z,19Z)) + Coenzyme A; enzyme: Diacylglycerol O-acyltransferase

## Proteins
Glycerol-3-phosphate dehydrogenase [NAD(+)], cytoplasmic (GPD1, Q5EA88)

## Metabolites
Clupanodonoyl-CoA; Coenzyme A; DG(18:3(6Z,9Z,12Z)/24:1(15Z)/0:0); Dihydroxyacetone phosphate; Glycerol 3-phosphate; Hydrogen Ion; LysoPA(18:3(6Z,9Z,12Z)/0:0); NAD; NADH; Nervonoyl-CoA; PA(18:3(6Z,9Z,12Z)/24:1(15Z)); Phosphate; TG(18:3(6Z,9Z,12Z)/24:1(15Z)/22:5(7Z,10Z,13Z,16Z,19Z)); Water; γ-Linolenoyl-CoA

## References
PMID 16305752, PMID 16276094, PMID 11860120, PMID 19393038, PMID 11827942, PMID 12077321